Cardiolipin Biosynthesis CL(18:2(9Z,12Z)/20:3(11Z,14Z,17Z)/16:1(9Z)/18:0) (PW301869)

Organism: Mus musculus
Category: Metabolic
Propagated by homology from PW219839

Summary:
Cardiolipin (CL) is an important component of the inner mitochondrial membrane where it constitutes about 20% of the total lipid composition. It is essential for the optimal function of numerous enzymes that are involved in mitochondrial energy metabolism (Wikipedia). Cardiolipin biosynthesis occurs mainly in the mitochondria, but there also exists an alternative synthesis route for CDP-diacylglycerol that takes place in the endoplasmic reticulum. This second route may supplement this pathway. All membrane-localized enzymes are coloured dark green in the image. First, dihydroxyacetone phosphate (or glycerone phosphate) from glycolysis is used by the cytosolic enzyme glycerol-3-phosphate dehydrogenase [NAD(+)] to synthesize sn-glycerol 3-phosphate. Second, the mitochondrial outer membrane enzyme glycerol-3-phosphate acyltransferase esterifies an acyl-group to the sn-1 position of sn-glycerol 3-phosphate to form 1-acyl-sn-glycerol 3-phosphate (lysophosphatidic acid or LPA). Third, the enzyme 1-acyl-sn-glycerol-3-phosphate acyltransferase converts LPA into phosphatidic acid (PA or 1,2-diacyl-sn-glycerol 3-phosphate) by esterifying an acyl-group to the sn-2 position of the glycerol backbone. PA is then transferred to the inner mitochondrial membrane to continue cardiolipin synthesis. Fourth, magnesium-dependent phosphatidate cytidylyltransferase catalyzes the conversion of PA into CDP-diacylglycerol. Fifth, CDP-diacylglycerol--glycerol-3-phosphate 3-phosphatidyltransferase synthesizes phosphatidylglycerophosphate (PGP). Sixth, phosphatidylglycerophosphatase and protein-tyrosine phosphatase dephosphorylates PGP to form phosphatidylglycerol (PG). Last, cardiolipin synthase catalyzes the synthesis of cardiolipin by transferring a phosphatidyl group from a second CDP-diacylglycerol to PG. It requires a divalent metal cation cofactor.

Proteins:
Glycerol-3-phosphate dehydrogenase [NAD(+)], cytoplasmic (Gpd1, P13707); Glycerol-3-phosphate dehydrogenase [NAD(+)], cytoplasmic (Gpd1, Q5DTS5); 1-Acyl-sn-glycerol-3-phosphate acyltransferase epsilon (Agpat5, Q9D1E8); 1-acyl-sn-glycerol-3-phosphate acyltransferase epsilon (Agpat5, Q8CGN6); Phosphatidate cytidylyltransferase 2 (Cds2, Q99L43); Phosphatidate cytidylyltransferase 2 (Cds2, Q6NSU1); CDP-diacylglycerol--glycerol-3-phosphate 3-phosphatidyltransferase, mitochondrial (Pgs1, Q8BHF7); CDP-diacylglycerol--glycerol-3-phosphate 3-phosphatidyltransferase, mitochondrial (Pgs1, Q8R4R7); Phosphatidylglycerophosphatase and protein-tyrosine phosphatase 1 (Ptpmt1, Q66GT5); Phosphatidylglycerophosphatase and protein-tyrosine phosphatase 1 (Ptpmt1, Q9D622); Glycerol-3-phosphate acyltransferase; Cardiolipin synthase

Genes in the diagram:
Gpam, Crls1

Metabolites:
CDP-DG(16:1(9Z)/18:0); Coenzyme A; Cytidine monophosphate; Cytidine triphosphate; Dihydroxyacetone phosphate; Eicosatrienoyl-CoA; Glycerol 3-phosphate; Hydrogen Ion; Linoleoyl-CoA; LysoPA(18:2(9Z,12Z)/0:0); NAD; NADH; PG(16:0/16:0); Phosphate; Pyrophosphate; Water

Reactions among these elements:
1. Dihydroxyacetone phosphate + NADH => Glycerol 3-phosphate + NAD; catalysed by Glycerol-3-phosphate dehydrogenase [NAD(+)], cytoplasmic (Gpd1)
2. Linoleoyl-CoA + Glycerol 3-phosphate => Coenzyme A + LysoPA(18:2(9Z,12Z)/0:0); catalysed by Glycerol-3-phosphate acyltransferase (Gpam), glycerol-3-phosphate acyltransferase